Triacylglycerol Degradation TG(18:2(9Z,12Z)/22:0/22:1(13Z)) (SMP0013175, PW014039)

Organism: Arabidopsis thaliana
Category: Metabolite Pathway / Metabolic

Description:
In higher plants, the primary seed storage reserve is triacylglycerol rather than carbohydrates. Thus, triacylglycerol degradation is an important pathway from which plants obtain energy for growth. First, triacylglycerol lipase, an enzyme localized to the oil body (storage vacuole) membrane, catalyzes the conversion of a triglyceride into a 1,2-diglyceride. Second, the predicted enzyme diglyceride lipase (coloured orange in the image) is theorized to catalyze the conversion of a 1,2-diglyceride iinto a 2-acylglycerol. Third, a 2-acylglycerol is spontaneously converted into a 1-monoglyceride. Fourth, acylhydrolase catalyzes the conversion of a 1-monoglyceride into glycerol. Fifth, glycerol kinase catalyzes the conversion of glycerol into glycerol 3-phosphate. Sixth, glycerol-3-phosphate dehydrogenase (coloured dark green in the image), localized to the mitochondrial inner membrane, catalyzes the conversion of glycerol 3-phosphate into glycerone phosphate.

Steps:
1. Water + TG(18:2(9Z,12Z)/22:0/22:1(13Z)) => DG(18:2(9Z,12Z)/22:0/0:0) + Hydrogen Ion + Erucic acid; catalysed by triacylglycerol lipase (SDP1); EC 3.1.1.3
2. DG(18:2(9Z,12Z)/22:0/0:0) + Water => MG(0:0/22:0/0:0) + Linoleic acid + Hydrogen Ion; catalysed by diglyceride lipase (?); EC 3.1.1.34/3.1.1.79
3. MG(0:0/22:0/0:0) => MG(22:0/0:0/0:0); spontaneous
4. Water + MG(22:0/0:0/0:0) => Glycerol + Hydrogen Ion + Behenic acid; catalysed by acylhydrolase (DSEL); EC 3.1.1.23
5. Glycerol + Adenosine triphosphate <=> Adenosine diphosphate + Hydrogen Ion + Glycerol 3-phosphate; catalysed by glycerol kinase (NHO1); EC 2.7.1.30
6. Transport: Glycerol 3-phosphate [Cytosol] => Glycerol 3-phosphate [Mitochondrial Inner Membrane]; transporter: glycerol 3-phosphate transporter (?)
7. Glycerol 3-phosphate + an electron-transfer quinone => Glycerone phosphate + electron-transfer quinol; catalysed by glycerol-3-phosphate dehydrogenase (SDP6); EC 1.1.5.3

Linked pathways:
diacylglycerol and triacylglycerol biosynthesis via TG(18:2(9Z,12Z)/22:0/22:1(13Z))

Proteins:
glycerol kinase (NHO1, Q9M8L4); acylhydrolase (DSEL, O49523); glycerol 3-phosphate transporter (?, Z0Z000); glycerol-3-phosphate dehydrogenase (SDP6, Q9SS48); diglyceride lipase (?, Z0Z000); triacylglycerol lipase (SDP1, Q9LZA6)

Metabolites:
Adenosine diphosphate; Adenosine triphosphate; Behenic acid; DG(18:2(9Z,12Z)/22:0/0:0); Erucic acid; Glycerol; Glycerol 3-phosphate; Glycerone phosphate; Hydrogen Ion; Linoleic acid; MG(0:0/22:0/0:0); MG(22:0/0:0/0:0); TG(18:2(9Z,12Z)/22:0/22:1(13Z)); Water; an electron-transfer quinone; electron-transfer quinol

References:
PMID 22303259, PMID 21477884, PMID 14756771, PMID 12586344, PMID 11130712, PMID 27862469, PMID 11130713